Pentose and glucuronate interconversions in Xylella fastidiosa (strain GB514)
Subsystem of Path2Models BMID000000142089, a genome-scale metabolic model of Xylella fastidiosa (strain GB514). It holds 3 reactions and 3 genes.
The model assigns no subsystems; reactions are grouped by the KEGG pathway of their KEGG reaction, so a group may be only a fragment of its pathway. Arrows are two-way because the pipeline did not curate directions.

1. D-Ribulose-5-phosphate 3-epimerase, EC 5.1.3.1
   D-xylulose 5-phosphate(2-) <-> D-ribulose 5-phosphate(2-)  (intracellular)
   Genes: XFLM_06135
   KEGG R01529

2. UTP:alpha-D-glucose-1-phosphate uridylyltransferase, EC 2.7.7.9
   H(+) + diphosphate(3-) + UDP-D-glucose(2-) <-> H(+) + UTP (3-) + alpha-D-glucose 1-phosphate(2-)  (intracellular)
   Genes: XFLM_01440
   KEGG R00289

3. UDP-glucose:NAD+ 6-oxidoreductase, EC 1.1.1.22
   H2O + UDP-D-glucose(2-) + 2 NAD(+) <-> 3 H(+) + 2 NADH(2-) + UDP-alpha-D-glucuronate(3-)  (intracellular)
   Genes: XFLM_11645
   KEGG R00286